Lactobacillus plantarum strain Nizo2877 (Tjmoutinho/Lactobacillus): Vitamin B6 metabolism
Organism: Lactiplantibacillus plantarum
7 reactions and 4 genes.
The model file names no subsystems; reactions are grouped by the subsystem or pathway that their identifiers have in BiGG, VMH, KEGG or MetaCyc, so a group may be only a fragment of its pathway.

1. D-erythrose 4-phosphate:NAD+ oxidoreductase, EC 1.2.1.72
   H2O + NAD + D-Erythrose4-phosphate => NADH + 2 H+ + 4-Phosphoerythronate  (cytosol)
   Genes: 1590_._155_._peg_._1381

2. ATP:pyridoxal 5'-phosphotransferase, EC 2.7.1.35
   ATP + Pyridoxal <=> ADP + Pyridoxal phosphate + H+  (cytosol)
   Genes: 1590_._155_._peg_._1239

3. O-Phospho-4-hydroxy-L-threonine phospho-lyase (adding water), EC 4.2.3.1
   H2O + 4-(Phosphonooxy)-threonine => Phosphate + 4-Hydroxy-L-threonine  (cytosol)
   Genes: 1590_._155_._peg_._1962

4. ATP:pyridoxine 5'-phosphotransferase, EC 2.7.1.-, 2.7.1.35
   ATP + Pyridoxol <=> ADP + H+ + Pyridoxine phosphate  (cytosol)
   Genes: 1590_._155_._peg_._1239

5. ATP:pyridoxal 5'-phosphotransferase, EC 2.7.1.35
   ATP + PM <=> ADP + H+ + Pyridoxamine phosphate  (cytosol)
   Genes: 1590_._155_._peg_._1239

6. O-Phospho-4-hydroxy-L-threonine:2-oxoglutarate aminotransferase, EC 2.6.1.52
   2-Oxoglutarate + 4-(Phosphonooxy)-threonine <=> L-Glutamate + 2-Oxo-3-hydroxy-4-phosphobutanoate  (cytosol)
   Genes: 1590_._155_._peg_._486

7. Pyridoxal 5-phosphate synthase
   L-Glutamine + Glyceraldehyde3-phosphate + D-Ribulose5-phosphate => 3 H2O + Phosphate + Pyridoxal phosphate + L-Glutamate + H+  (cytosol)